One subsystem of Gut microbiome atlas model msp_0802, a genome-scale metabolic model of Bacteroidales bacterium H3 (metagenomic species pangenome msp_0802): 3 reactions.
The model file names no subsystems; reactions are grouped by the subsystem or pathway that their identifiers have in BiGG, VMH, KEGG or MetaCyc, so a group may be only a fragment of its pathway.

1. L-Aspartate 1-carboxy-lyase, EC 4.1.1.11, 4.1.1.15
   L-Aspartate + H+ -> CO2 + beta-Alanine  (cytosol)

2. (R)-Pantoate:beta-alanine ligase (AMP-forming), EC 6.3.2.1
   ATP + beta-Alanine + Pantoate -> PPi + AMP + PAN  (cytosol)

3. Propanoyl-CoA:(acceptor) 2,3-oxidoreductase, EC 1.3.99.3
   Acrylyl-CoA + FADH2 -> FAD + Propionyl-CoA  (cytosol)

Subsystem: beta-Alanine metabolism